A KEGG organism pathway
Organism: Rhinopithecus bieti (black snub-nosed monkey) (Eukaryotes > Animals > Mammals > Primates) (part 5 of 14)
Derived from the reference map by orthology, which does not show that the pathway is active here.

[Reaction sequence 52]
3. AMP => ADP. ATP + AMP <=> 2 ADP (R00127, EC 2.7.4.3). Catalysed by adenylate kinase: 108512257, AK8 (108513606), AK7 (108519165), 108523881, AK4 (108532884), AK5 (108533037), AK2 (108537249), AK1 (108542736); adenylate kinase: AK6 (108541172); adenylate/nucleoside-diphosphate kinase: AK9. Alternatively: Nucleoside triphosphate + AMP <=> NDP + ADP (R00333, EC 2.7.4.10). Catalysed by nucleoside-triphosphate--adenylate kinase: AK3 (108514950).
4. ADP <=> ATP. ATP + NDP <=> ADP + Nucleoside triphosphate (R00331, EC 2.7.4.6). Catalysed by nucleoside-diphosphate kinase: 108516462, NME1, NME6, NME3, NME4, 108522596, NME7, 108531926; adenylate/nucleoside-diphosphate kinase: AK9.

[Reaction sequence 53]
1. 1-Phosphatidyl-D-myo-inositol <=> 1-Phosphatidyl-1D-myo-inositol 4-phosphate. ATP + 1-Phosphatidyl-D-myo-inositol <=> ADP + 1-Phosphatidyl-1D-myo-inositol 4-phosphate (R03361, EC 2.7.1.67). Catalysed by phosphatidylinositol 4-kinase A: PI4KA (108536081); phosphatidylinositol 4-kinase type 2: PI4K2B (108525776), PI4K2A (108534440); phosphatidylinositol 4-kinase B: PI4KB (108533233).
2. 1-Phosphatidyl-1D-myo-inositol 4-phosphate <=> 1-Phosphatidyl-D-myo-inositol 4,5-bisphosphate. ATP + 1-Phosphatidyl-1D-myo-inositol 4-phosphate <=> ADP + 1-Phosphatidyl-D-myo-inositol 4,5-bisphosphate (R03469, EC 2.7.1.68). Catalysed by 1-phosphatidylinositol-4-phosphate 5-kinase: 108512122, PIP5K1C (108512667), PIP5K1B (108530266), PIP5K1A (108533237); phosphatidylinositol-4-phosphate 5-kinase-like protein 1: PIP5KL1 (108542739).
3. 1-Phosphatidyl-D-myo-inositol 4,5-bisphosphate <=> D-myo-Inositol 1,4,5-trisphosphate. 1-Phosphatidyl-D-myo-inositol 4,5-bisphosphate + H2O <=> D-myo-Inositol 1,4,5-trisphosphate + 1,2-Diacyl-sn-glycerol (R03435, EC 3.1.4.11). Catalysed by phosphatidylinositol phospholipase C, gamma-1: PLCG1 (108519825); phosphatidylinositol phospholipase C, delta: PLCD1 (108512236), PLCD4 (108518456), PLCD3 (108532211); phosphatidylinositol phospholipase C, beta: PLCB2 (108526885), PLCB1 (108527553), PLCB4 (108527564), PLCB3 (108542252); phosphatidylinositol phospholipase C, gamma-2: PLCG2 (108539491); phosphatidylinositol phospholipase C, epsilon: PLCE1 (108521233); phosphatidylinositol phospholipase C, zeta: PLCZ1 (108539721); phosphatidylinositol phospholipase C, eta: PLCH1 (108512222), PLCH2 (108536025).
4. D-myo-Inositol 1,4,5-trisphosphate <=> 1D-myo-Inositol 1,3,4,5-tetrakisphosphate. ATP + D-myo-Inositol 1,4,5-trisphosphate <=> ADP + 1D-myo-Inositol 1,3,4,5-tetrakisphosphate (R03433, EC 2.7.1.127). Catalysed by 1D-myo-inositol-triphosphate 3-kinase: ITPKB (108535934), ITPKC (108539002), ITPKA (108544326).

[Reaction sequence 54]
1. 1D-myo-Inositol 1,3,4,5-tetrakisphosphate <=> 1D-myo-Inositol 1,3,4-trisphosphate. 1D-myo-Inositol 1,3,4,5-tetrakisphosphate + H2O <=> 1D-myo-Inositol 1,3,4-trisphosphate + Orthophosphate (R03430, EC 3.1.3.56). Catalysed by inositol polyphosphate 5-phosphatase INPP5A: INPP5A (108543386); inositol polyphosphate 5-phosphatase INPP5J/K: INPP5K (108524657), INPP5J (108527617).
2. 1D-myo-Inositol 1,3,4-trisphosphate <=> D-myo-Inositol 3,4-bisphosphate. 1D-myo-Inositol 1,3,4-trisphosphate + H2O <=> D-myo-Inositol 3,4-bisphosphate + Orthophosphate (R03427, EC 3.1.3.57). Catalysed by inositol polyphosphate 1-phosphatase: 108523275, INPP1 (108527575).
3. D-myo-Inositol 3,4-bisphosphate <=> 1D-myo-Inositol 3-phosphate. D-myo-Inositol 3,4-bisphosphate + H2O <=> 1D-myo-Inositol 3-phosphate + Orthophosphate (R04372, EC 3.1.3.66). Catalysed by inositol polyphosphate-4-phosphatase: INPP4B (108526763), INPP4A (108529486).
4. 1D-myo-Inositol 3-phosphate <=> myo-Inositol. 1D-myo-Inositol 3-phosphate + H2O <=> myo-Inositol + Orthophosphate (R01187, EC 3.1.3.25). Catalysed by myo-inositol-1(or 4)-monophosphatase: 108519734, IMPA2 (108527487).

[Reaction sequence 55]
1. [Protein]-L-serine <=> (Xyl)1 (Ser)1. UDP-D-xylose + [Protein]-L-serine <=> UDP + G00154 (R05925, EC 2.4.2.26). Catalysed by protein xylosyltransferase: XYLT2 (108516436), XYLT1 (108540514).
2. (Xyl)1 (Ser)1 <=> (Gal)1 (Xyl)1 (Ser)1. UDP-D-galactose + G00154 <=> UDP + G00155 (R05926, EC 2.4.1.133). Catalysed by xylosylprotein 4-beta-galactosyltransferase: B4GALT7 (108544793).
3. (Gal)1 (Xyl)1 (Ser)1 <=> (Gal)2 (Xyl)1 (Ser)1. UDP-D-galactose + G00155 <=> UDP + G00156 (R05927, EC 2.4.1.134). Catalysed by galactosylxylosylprotein 3-beta-galactosyltransferase: B3GALT6 (108544195).
4. (Gal)2 (Xyl)1 (Ser)1 <=> (Gal)2 (GlcA)1 (Xyl)1 (Ser)1. UDP-D-glucuronate + G00156 <=> UDP + G00157 (R05928, EC 2.4.1.135). Catalysed by galactosylgalactosylxylosylprotein 3-beta-glucuronosyltransferase 3: B3GAT3 (108533582).

[Reaction sequence 56]
1. L-Tryptophan <=> 5-Hydroxy-L-tryptophan. Tetrahydrobiopterin + L-Tryptophan + Oxygen <=> 5-Hydroxy-L-tryptophan + Dihydrobiopterin + H2O (R01814, EC 1.14.16.4). Catalysed by tryptophan 5-monooxygenase: TPH2 (108526665), TPH1 (108528377).
2. 5-Hydroxy-L-tryptophan <=> Serotonin. 5-Hydroxy-L-tryptophan <=> Serotonin + CO2 (R02701, EC 4.1.1.28). Catalysed by aromatic-L-amino-acid/L-tryptophan decarboxylase: DDC.
3. Serotonin <=> N-Acetylserotonin. Acetyl-CoA + Serotonin <=> CoA + N-Acetylserotonin (R02911, EC 2.3.1.87). Catalysed by arylalkylamine N-acetyltransferase: AANAT (108537333).
4. N-Acetylserotonin <=> Melatonin. S-Adenosyl-L-methionine + N-Acetylserotonin <=> S-Adenosyl-L-homocysteine + Melatonin (R03130, EC 2.1.1.4). Catalysed by acetylserotonin O-methyltransferase: ASMT (108516657).

[Reaction sequence 57 (genes listed for only part of it)]
1. L-Histidine <=> Urocanate. L-Histidine <=> Urocanate + Ammonia (R01168, EC 4.3.1.3). Catalysed by histidine ammonia-lyase: HAL (108521795).
2. Urocanate <=> 4-Imidazolone-5-propanoate. 4-Imidazolone-5-propanoate <=> Urocanate + H2O (R02914, EC 4.2.1.49). Catalysed by urocanate hydratase: UROC1 (108528197).
3. 4-Imidazolone-5-propanoate <=> N-Formimino-L-glutamate. 4-Imidazolone-5-propanoate + H2O <=> N-Formimino-L-glutamate (R02288, EC 3.5.2.7). Catalysed by imidazolonepropionase: AMDHD1 (108521804).
4. N-Formimino-L-glutamate <=> N-Formyl-L-glutamate. Reaction R02286. No gene is listed for this step.
5. N-Formyl-L-glutamate <=> L-Glutamate. Reaction R00525. No gene is listed for this step.
  Alternative to steps 4-5: N-Formimino-L-glutamate <=> L-Glutamate. 5-Formiminotetrahydrofolate + L-Glutamate <=> Tetrahydrofolate + N-Formimino-L-glutamate (R02287, EC 2.1.2.5). Catalysed by glutamate formiminotransferase / formiminotetrahydrofolate cyclodeaminase: FTCD (108512162).

[Reaction sequence 58]
1. Glycine + Lipoylprotein <=> [Protein]-S8-aminomethyldihydrolipoyllysine + CO2 (R03425, EC 1.4.4.2). Catalysed by glycine cleavage system P protein (glycine dehydrogenase): GLDC (108518731), 108527245.
2. [Protein]-S8-aminomethyldihydrolipoyllysine + Tetrahydrofolate <=> Dihydrolipoylprotein + 5,10-Methylenetetrahydrofolate + Ammonia (R04125, EC 2.1.2.10). Catalysed by glycine cleavage system T protein (aminomethyltransferase): AMT (108526988).
3. Dihydrolipoylprotein <=> Lipoylprotein. Dihydrolipoylprotein + NAD+ <=> Lipoylprotein + NADH + H+ (R03815, EC 1.8.1.4). Catalysed by dihydrolipoyl dehydrogenase: DLD.
4. From the substrate of step 2: Glycine + Tetrahydrofolate <=> Ammonia + 5,10-Methylenetetrahydrofolate. Glycine + Tetrahydrofolate + NAD+ <=> 5,10-Methylenetetrahydrofolate + Ammonia + CO2 + NADH + H+ (R01221, EC 1.4.1.27). Catalysed by glycine cleavage system P protein (glycine dehydrogenase): GLDC, 108527245; dihydrolipoyl dehydrogenase: DLD; glycine cleavage system T protein (aminomethyltransferase): AMT; glycine cleavage system H protein: GCSH (108539496).

[Reaction sequence 59]
1. D-Galactose <=> alpha-D-Galactose (R10619, EC 5.1.3.3). Catalysed by aldose 1-epimerase: GALM (108520873).
2. alpha-D-Galactose <=> alpha-D-Galactose 1-phosphate. ATP + alpha-D-Galactose <=> ADP + alpha-D-Galactose 1-phosphate (R01092, EC 2.7.1.6). Catalysed by galactokinase: GALK1 (108537358).
3. alpha-D-Galactose 1-phosphate + UDP-glucose <=> UDP-alpha-D-galactose + D-Glucose 1-phosphate. UDP-glucose + alpha-D-Galactose 1-phosphate <=> D-Glucose 1-phosphate + UDP-alpha-D-galactose (R00955, EC 2.7.7.12). Catalysed by UDPglucose--hexose-1-phosphate uridylyltransferase: GALT (108542168).
4. UDP-alpha-D-galactose <=> UDP-glucose. UDP-glucose <=> UDP-alpha-D-galactose (R00291, EC 5.1.3.2). Catalysed by UDP-glucose 4-epimerase: GALE (108538408).

[Reaction sequence 60]
1. N-Acylsphingosine <=> Galactosylceramide. UDP-alpha-D-galactose + N-Acylsphingosine <=> UDP + Galactosylceramide (R01500, EC 2.4.1.47). Catalysed by ceramide galactosyltransferase: UGT8 (108527094).
2. Galactosylceramide <=> Sulfatide. 3'-Phosphoadenylyl sulfate + Galactosylceramide <=> Adenosine 3',5'-bisphosphate + Sulfatide (R04017, EC 2.8.2.11). Catalysed by galactosylceramide sulfotransferase: GAL3ST1 (108527632).
3. New starting compound: 1-Alkyl-2-acylglycerol <=> Galactosyl-1-alkyl-2-acylglycerol. 1-Alkyl-2-acylglycerol + UDP-alpha-D-galactose <=> Galactosyl-1-alkyl-2-acylglycerol + UDP (R10804, EC 2.4.1.47). Catalysed by ceramide galactosyltransferase: UGT8.
4. Galactosyl-1-alkyl-2-acylglycerol <=> Seminolipid. 3'-Phosphoadenylyl sulfate + Galactosyl-1-alkyl-2-acylglycerol <=> Adenosine 3',5'-bisphosphate + Seminolipid (R10805, EC 2.8.2.11). Catalysed by galactosylceramide sulfotransferase: GAL3ST1.

[Reaction sequence 61 (genes listed for only part of it)]
1. Dermatan sulfate <=> (GalNAc)2 (GlcA)1 (LIdoA)1 (S)3. Reaction R07820. No gene is listed for this step.
2. (GalNAc)2 (GlcA)1 (LIdoA)1 (S)3 <=> (GalNAc)2 (GlcA)1 (LIdoA)1 (S)2. G13041 + H2O <=> G13042 + Sulfate (R07821, EC 3.1.6.13). Catalysed by iduronate 2-sulfatase: IDS.
3. (GalNAc)2 (GlcA)1 (LIdoA)1 (S)2 <=> (GalNAc)2 (GlcA)1 (S)2. G13042 + H2O <=> G12336 + L-Iduronic acid (R07822, EC 3.2.1.76). Catalysed by L-iduronidase: IDUA.
4. (GalNAc)2 (GlcA)1 (S)2 <=> (GalNAc)2 (GlcA)1 (S)1. G12336 + H2O <=> G13043 + Sulfate (R07823, EC 3.1.6.12). Catalysed by arylsulfatase B: ARSB (108528898).
5. (GalNAc)2 (GlcA)1 (S)1 <=> DWA-2. G13043 + H2O <=> DWA-2 + N-Acetylgalactosamine (R07824, EC 3.2.1.35). Catalysed by hyaluronoglucosaminidase: SPAM1 (108523239), 108523241, HYAL4 (108523242), HYAL2 (108526954), HYAL1 (108526956), HYAL3 (108526957).

[Reaction sequence 62]
1. sn-Glycerol 3-phosphate <=> 1-Acyl-sn-glycerol 3-phosphate. sn-Glycerol 3-phosphate + Acyl-CoA <=> 1-Acyl-sn-glycerol 3-phosphate + CoA (R00851, EC 2.3.1.15). Catalysed by glycerol-3-phosphate O-acyltransferase 1/2: GPAT2 (108520931), GPAM (108538869); glycerol-3-phosphate O-acyltransferase 3/4: 108515185, GPAT3 (108531154), GPAT4 (108537672).
2. 1-Acyl-sn-glycerol 3-phosphate <=> Phosphatidate. Phosphatidate + CoA <=> 1-Acyl-sn-glycerol 3-phosphate + Acyl-CoA (R02241, EC 2.3.1.51). Catalysed by lysophosphatidate acyltransferase: AGPAT1 (108519889), AGPAT2 (108542907); lysocardiolipin and lysophospholipid acyltransferase: LCLAT1 (108514031); lysophospholipid acyltransferase 1/2: MBOAT2 (108516145), MBOAT1 (108522126); lysophosphatidic acid acyltransferase / lysophosphatidylinositol acyltransferase: AGPAT4 (108527988), AGPAT3 (108539817); lysophosphatidiate acyltransferase: AGPAT5 (108516721).
3. Phosphatidate <=> 1,2-Diacyl-sn-glycerol. Phosphatidate + H2O <=> 1,2-Diacyl-sn-glycerol + Orthophosphate (R02239, EC 3.1.3.4). Catalysed by phospholipid phosphatase: PLPP1 (108530983), PLPP2 (108531774), PLPP3 (108532937); phosphatidate phosphatase LPIN: LPIN1 (108516505), LPIN2 (108533556).
4. 1,2-Diacyl-sn-glycerol <=> Triacylglycerol. Triacylglycerol + CoA <=> 1,2-Diacyl-sn-glycerol + Acyl-CoA (R02251, EC 2.3.1.20). Catalysed by diacylglycerol O-acyltransferase 1: DGAT1 (108536546); diacylglycerol O-acyltransferase 2: DGAT2 (108545121); 2-acylglycerol O-acyltransferase 3: MOGAT3 (108518949).

[Reaction sequence 63]
1. D-Fructose 6-phosphate <=> D-Glucosamine 6-phosphate. L-Glutamine + D-Fructose 6-phosphate <=> L-Glutamate + D-Glucosamine 6-phosphate (R00768, EC 2.6.1.16). Catalysed by glutamine---fructose-6-phosphate transaminase (isomerizing): GFPT1 (108516326), GFPT2 (108517298).
2. D-Glucosamine 6-phosphate <=> N-Acetyl-D-glucosamine 6-phosphate. Acetyl-CoA + D-Glucosamine 6-phosphate <=> CoA + N-Acetyl-D-glucosamine 6-phosphate (R02058, EC 2.3.1.4). Catalysed by glucosamine-phosphate N-acetyltransferase: GNPNAT1 (108513656).
3. N-Acetyl-D-glucosamine 6-phosphate <=> N-Acetyl-alpha-D-glucosamine 1-phosphate (R08193, EC 5.4.2.3). Catalysed by phosphoacetylglucosamine mutase: PGM3 (108536117).
4. N-Acetyl-alpha-D-glucosamine 1-phosphate <=> UDP-N-acetyl-alpha-D-glucosamine. UTP + N-Acetyl-alpha-D-glucosamine 1-phosphate <=> Diphosphate + UDP-N-acetyl-alpha-D-glucosamine (R00416, EC 2.7.7.23). Catalysed by UDP-N-acetylglucosamine/UDP-N-acetylgalactosamine diphosphorylase: UAP1 (108535571), UAP1L1 (108542834).

[Reaction sequence 64]
1. L-Ornithine <=> L-Glutamate 5-semialdehyde. L-Ornithine + 2-Oxoglutarate <=> L-Glutamate 5-semialdehyde + L-Glutamate (R00667, EC 2.6.1.13). Catalysed by ornithine--oxo-acid transaminase: OAT (108519580).
2. L-Glutamate 5-semialdehyde <=> (S)-1-Pyrroline-5-carboxylate. L-Glutamate 5-semialdehyde <=> (S)-1-Pyrroline-5-carboxylate + H2O (R03314). Non-enzymatic.
3. (S)-1-Pyrroline-5-carboxylate <=> L-Proline. L-Proline + NAD+ <=> (S)-1-Pyrroline-5-carboxylate + NADH + H+ (R01248, EC 1.5.1.2). Catalysed by pyrroline-5-carboxylate reductase: PYCR1 (108534100), PYCR3 (108536570), PYCR2 (108538747). Alternatively: L-Proline + NADP+ <=> (S)-1-Pyrroline-5-carboxylate + NADPH + H+ (R01251, EC 1.5.1.2). Catalysed by pyrroline-5-carboxylate reductase: PYCR1, PYCR3, PYCR2.
4. L-Proline <=> (S)-1-Pyrroline-5-carboxylate. L-Proline + Quinone <=> (S)-1-Pyrroline-5-carboxylate + Hydroquinone (R01253, EC 1.5.5.2). Catalysed by proline dehydrogenase: PRODH (108524072), PRODH2 (108524887).

[Reaction sequence 65]
1. C22970 <=> C22971. C22970 + H2O <=> C22971 + Hexadecanoic acid (R13398, EC 3.-.-.-). Catalysed by GPI inositol-deacylase: PGAP1 (108527826).
2. C22971 <=> C22963. C22971 + H2O <=> C22963 + Ethanolamine phosphate (R13399, EC 3.1.-.-). Catalysed by ethanolamine phosphate phosphodiesterase: MPPE1 (108527481), 108535896.
3. C22963 <=> C22964. C22963 + H2O <=> C22964 + Unsaturated fatty acid (R13394, EC 3.1.1.-). Catalysed by post-GPI attachment to proteins factor 3: PGAP3 (108527786).
4. C22964 <=> C22965. C22964 + Stearoyl-CoA <=> C22965 + CoA (R13396, EC 2.3.1.-). Catalysed by post-GPI attachment to proteins factor 2: PGAP2 (108543754).

[Reaction sequence 66]
1. 3-Phospho-D-glycerate <=> 3-Phosphonooxypyruvate. 3-Phospho-D-glycerate + NAD+ <=> 3-Phosphonooxypyruvate + NADH + H+ (R01513, EC 1.1.1.95). Catalysed by D-3-phosphoglycerate dehydrogenase / 2-oxoglutarate reductase: PHGDH (108528167).
2. 3-Phosphonooxypyruvate <=> O-Phospho-L-serine. O-Phospho-L-serine + 2-Oxoglutarate <=> 3-Phosphonooxypyruvate + L-Glutamate (R04173, EC 2.6.1.52). Catalysed by phosphoserine aminotransferase: PSAT1 (108542649).
3. O-Phospho-L-serine <=> L-Serine. O-Phospho-L-serine + H2O <=> L-Serine + Orthophosphate (R00582, EC 3.1.3.3). Catalysed by phosphoserine phosphatase: PSPH (108526511).

[Reaction sequence 67]
1. L-Glutamate <=> 4-Aminobutanoate. L-Glutamate <=> 4-Aminobutanoate + CO2 (R00261, EC 4.1.1.15). Catalysed by glutamate decarboxylase: GAD1 (108522276), GAD2 (108528816).
2. 4-Aminobutanoate <=> Succinate semialdehyde. 4-Aminobutanoate + 2-Oxoglutarate <=> Succinate semialdehyde + L-Glutamate (R01648, EC 2.6.1.19). Catalysed by 4-aminobutyrate aminotransferase / (S)-3-amino-2-methylpropionate transaminase: ABAT (108531127).
3. Succinate semialdehyde <=> Succinate. Succinate semialdehyde + NAD+ + H2O <=> Succinate + NADH + H+ (R00713, EC 1.2.1.24). Catalysed by succinate-semialdehyde dehydrogenase: ALDH5A1 (108533666).

[Reaction sequence 68]
1. Dimethylallyl diphosphate + Isopentenyl diphosphate <=> Geranyl diphosphate. Dimethylallyl diphosphate + Isopentenyl diphosphate <=> Diphosphate + Geranyl diphosphate (R01658, EC 2.5.1.1). Catalysed by farnesyl diphosphate synthase: FDPS (108526849); geranylgeranyl diphosphate synthase, type III: GGPS1 (108522207).
2. Geranyl diphosphate + Isopentenyl diphosphate <=> trans,trans-Farnesyl diphosphate. Geranyl diphosphate + Isopentenyl diphosphate <=> Diphosphate + trans,trans-Farnesyl diphosphate (R02003, EC 2.5.1.10). Catalysed by farnesyl diphosphate synthase: FDPS; geranylgeranyl diphosphate synthase, type III: GGPS1.
3. trans,trans-Farnesyl diphosphate + Isopentenyl diphosphate <=> Geranylgeranyl diphosphate. trans,trans-Farnesyl diphosphate + Isopentenyl diphosphate <=> Diphosphate + Geranylgeranyl diphosphate (R02061, EC 2.5.1.29). Catalysed by geranylgeranyl diphosphate synthase, type III: GGPS1.

[Reaction sequence 69]
1. 1D-myo-Inositol 1,3,4-trisphosphate <=> 1D-myo-Inositol 1,3,4,6-tetrakisphosphate. ATP + 1D-myo-Inositol 1,3,4-trisphosphate <=> ADP + 1D-myo-Inositol 1,3,4,6-tetrakisphosphate (R03429, EC 2.7.1.159). Catalysed by inositol-1,3,4-trisphosphate 5/6-kinase / inositol-tetrakisphosphate 1-kinase: ITPK1 (108519106).
2. 1D-myo-Inositol 1,3,4,6-tetrakisphosphate <=> 1D-myo-Inositol 1,3,4,5,6-pentakisphosphate. ATP + 1D-myo-Inositol 1,3,4,6-tetrakisphosphate <=> ADP + 1D-myo-Inositol 1,3,4,5,6-pentakisphosphate (R03478, EC 2.7.1.140). Catalysed by inositol-polyphosphate multikinase: IPMK (108540730).
3. 1D-myo-Inositol 1,3,4,5,6-pentakisphosphate <=> Phytic acid. Phytic acid + ADP <=> 1D-myo-Inositol 1,3,4,5,6-pentakisphosphate + ATP (R05202, EC 2.7.1.158). Catalysed by inositol-pentakisphosphate 2-kinase: IPPK (108516298).

[Reaction sequence 70]
1. (Gal)2 (GlcA)1 (Xyl)1 (Ser)1 <=> (Gal)2 (GalNAc)1 (GlcA)1 (Xyl)1 (Ser)1. UDP-N-acetyl-D-galactosamine + G00157 <=> UDP + G00158 (R05929, EC 2.4.1.174). Catalysed by chondroitin sulfate N-acetylgalactosaminyltransferase 1/2: CSGALNACT2 (108513317), CSGALNACT1 (108526479).
2. (Gal)2 (GalNAc)1 (GlcA)1 (Xyl)1 (Ser)1 <=> (Gal)2 (GalNAc)1 (GlcA)2 (Xyl)1 (Ser)1. UDP-D-glucuronate + G00158 <=> UDP + G00159 (R05931, EC 2.4.1.226). Catalysed by chondroitin polymerizing factor: CHPF (108518435); chondroitin polymerizing factor 2: CHPF2 (108532540); chondroitin sulfate synthase: CHSY1 (108522937), CHSY3 (108531341).
3. (Gal)2 (GalNAc)1 (GlcA)2 (Xyl)1 (Ser)1 <=> (Gal)2 (GalNAc)2 (GlcA)2 (Xyl)1 (Ser)1. UDP-N-acetyl-D-galactosamine + G00159 <=> UDP + G00160 (R05932, EC 2.4.1.175). Catalysed by chondroitin polymerizing factor: CHPF; chondroitin sulfate synthase: CHSY1, CHSY3.

[Reaction sequence 71]
1. (Gal)2 (GlcA)1 (Xyl)1 (Ser)1 <=> (Gal)2 (GlcA)1 (GlcNAc)1 (Xyl)1 (Ser)1. UDP-N-acetyl-D-glucosamine + G00157 <=> UDP + G00162 (R05930, EC 2.4.1.223). Catalysed by alpha-1,4-N-acetylglucosaminyltransferase EXTL2: EXTL2 (108524175); alpha-1,4-N-acetylglucosaminyltransferase EXTL3: EXTL3 (108537365).
2. (Gal)2 (GlcA)1 (GlcNAc)1 (Xyl)1 (Ser)1 <=> (Gal)2 (GlcA)2 (GlcNAc)1 (Xyl)1 (Ser)1. UDP-D-glucuronate + G00162 <=> UDP + G00163 (R05935, EC 2.4.1.225). Catalysed by glucuronyl/N-acetylglucosaminyl transferase EXT1: EXT1 (108536176); glucuronyl/N-acetylglucosaminyl transferase EXT2: EXT2 (108519255).
3. (Gal)2 (GlcA)2 (GlcNAc)1 (Xyl)1 (Ser)1 <=> (Gal)2 (GlcA)2 (GlcNAc)2 (Xyl)1 (Ser)1. UDP-N-acetyl-D-glucosamine + G00163 <=> UDP + G00164 (R05936, EC 2.4.1.224). Catalysed by alpha-1,4-N-acetylglucosaminyltransferase EXTL1: EXTL1 (108518038); alpha-1,4-N-acetylglucosaminyltransferase EXTL3: EXTL3.

[Reaction sequence 72]
1. L-Arginine <=> Guanidinoacetate. L-Arginine + Glycine <=> L-Ornithine + Guanidinoacetate (R00565, EC 2.1.4.1). Catalysed by glycine amidinotransferase: GATM (108530126).
2. Guanidinoacetate <=> Creatine. S-Adenosyl-L-methionine + Guanidinoacetate <=> S-Adenosyl-L-homocysteine + Creatine (R01883, EC 2.1.1.2). Catalysed by guanidinoacetate N-methyltransferase: GAMT (108530253).
3. Creatine <=> Phosphocreatine. ATP + Creatine <=> ADP + Phosphocreatine (R01881, EC 2.7.3.2). Catalysed by creatine kinase: CKMT2 (108528917); creatine kinase M-type: CKM (108531104).
4. Phosphocreatine <=> Creatinine. Phosphocreatine <=> Creatinine + Orthophosphate (R07420). Non-enzymatic.

[Reaction sequence 73]
1. Cholic acid <=> Choloyl-CoA. ATP + Cholic acid + CoA <=> AMP + Diphosphate + Choloyl-CoA (R02794, EC 6.2.1.7). Catalysed by solute carrier family 27 (fatty acid transporter), member 5: SLC27A5.
2. Choloyl-CoA <=> Taurocholate. Choloyl-CoA + Taurine <=> CoA + Taurocholate (R03720, EC 2.3.1.65). Catalysed by bile acid-CoA:amino acid N-acyltransferase: BAAT.
3. From the product of step 1: Choloyl-CoA <=> Glycocholate. Choloyl-CoA + Glycine <=> CoA + Glycocholate (R03718, EC 2.3.1.65). Catalysed by bile acid-CoA:amino acid N-acyltransferase: BAAT.

[Reaction sequence 74]
1. L-Glutamate <=> L-Glutamyl 5-phosphate. ATP + L-Glutamate <=> ADP + L-Glutamyl 5-phosphate (R00239, EC 2.7.2.11). Catalysed by delta-1-pyrroline-5-carboxylate synthetase: ALDH18A1 (108543813).
2. L-Glutamyl 5-phosphate <=> L-Glutamate 5-semialdehyde. L-Glutamate 5-semialdehyde + Orthophosphate + NADP+ <=> L-Glutamyl 5-phosphate + NADPH + H+ (R03313, EC 1.2.1.41). Catalysed by delta-1-pyrroline-5-carboxylate synthetase: ALDH18A1.
3. L-Glutamate 5-semialdehyde <=> (S)-1-Pyrroline-5-carboxylate. L-Glutamate 5-semialdehyde <=> (S)-1-Pyrroline-5-carboxylate + H2O (R03314). Non-enzymatic.
4. (S)-1-Pyrroline-5-carboxylate <=> L-Proline. Reaction R01251 (PYCR1, PYCR3, PYCR2), as in step 3 of reaction sequence 64.

[Reaction sequence 75]
1. Triacylglycerol <=> 1,2-Diacyl-sn-glycerol. Triacylglycerol + H2O <=> 1,2-Diacyl-sn-glycerol + Fatty acid (R02250, EC 3.1.1.3). Catalysed by bile salt-stimulated lipase: CEL (108513558); patatin-like phospholipase domain-containing protein 3: PNPLA3 (108513994); pancreatic triacylglycerol lipase: PNLIP (108529144); pancreatic lipase-related protein 1: PNLIPRP1 (108529134); pancreatic lipase-related protein 2: PNLIPRP2 (108529145); pancreatic lipase-related protein 3: PNLIPRP3 (108529132); gastric triacylglycerol lipase: LIPF (108526685); patatin-like phospholipase domain-containing protein 2: PNPLA2 (108513010); hepatic triacylglycerol lipase: LIPC (108544967); endothelial lipase: LIPG (108539756).
2. 1,2-Diacyl-sn-glycerol <=> 1-Acylglycerol. 1,2-Diacyl-sn-glycerol + H2O <=> 1-Acylglycerol + Fatty acid (R02687, EC 3.1.1.3). Catalysed by bile salt-stimulated lipase: CEL; patatin-like phospholipase domain-containing protein 3: PNPLA3; pancreatic triacylglycerol lipase: PNLIP; pancreatic lipase-related protein 1: PNLIPRP1; pancreatic lipase-related protein 2: PNLIPRP2; pancreatic lipase-related protein 3: PNLIPRP3; gastric triacylglycerol lipase: LIPF; patatin-like phospholipase domain-containing protein 2: PNPLA2; hepatic triacylglycerol lipase: LIPC; endothelial lipase: LIPG.
3. 1-Acylglycerol <=> Glycerol. 1-Acylglycerol + H2O <=> Glycerol + Fatty acid (R01351, EC 3.1.1.23). Catalysed by acylglycerol lipase: MGLL (108537521); abhydrolase domain-containing protein 16A: ABHD16A (108520240).

[Reaction sequence 76]
1. Propanoyl-CoA <=> (S)-Methylmalonyl-CoA. ATP + Propanoyl-CoA + HCO3- <=> ADP + Orthophosphate + (S)-Methylmalonyl-CoA (R01859, EC 6.4.1.3). Catalysed by propionyl-CoA carboxylase alpha subunit: PCCA (108521405); propionyl-CoA carboxylase beta subunit: PCCB (108531420).
2. (S)-Methylmalonyl-CoA <=> (R)-Methylmalonyl-CoA. (R)-Methylmalonyl-CoA <=> (S)-Methylmalonyl-CoA (R02765, EC 5.1.99.1). Catalysed by methylmalonyl-CoA/ethylmalonyl-CoA epimerase: MCEE (108524574).
3. (R)-Methylmalonyl-CoA <=> Succinyl-CoA (R00833, EC 5.4.99.2). Catalysed by methylmalonyl-CoA mutase: MMUT (108535206).

[Reaction sequence 77]
1. alpha-D-Glucose <=> alpha-D-Glucose 6-phosphate. Reaction R01786 (HK1, HKDC1, HK2, HK3, GCK), as in step 1 of reaction sequence 8.
2. alpha-D-Glucose 6-phosphate <=> D-Glucose 1-phosphate. D-Glucose 1-phosphate <=> alpha-D-Glucose 6-phosphate (R00959, EC 5.4.2.2). Catalysed by phosphoglucomutase: PGM1 (108532891); phosphoglucomutase / phosphopentomutase: PGM2 (108536765).
3. D-Glucose 1-phosphate <=> UDP-glucose. UTP + D-Glucose 1-phosphate <=> Diphosphate + UDP-glucose (R00289, EC 2.7.7.9). Catalysed by UTP--glucose-1-phosphate uridylyltransferase: UGP2 (108517137), 108537055.

[Reaction sequence 78]
1. Choline <=> Betaine aldehyde. Choline + Acceptor <=> Betaine aldehyde + Reduced acceptor (R01025, EC 1.1.99.1). Catalysed by choline dehydrogenase: CHDH (108515200).
2. Betaine aldehyde <=> Betaine. Betaine aldehyde + NAD+ + H2O <=> Betaine + NADH + 2 H+ (R02565, EC 1.2.1.8). Catalysed by aldehyde dehydrogenase family 7 member A1: ALDH7A1. Alternatively: Betaine aldehyde + NADP+ + H2O <=> Betaine + NADPH + 2 H+ (R02566, EC 1.2.1.8). Catalysed by aldehyde dehydrogenase family 7 member A1: ALDH7A1.

[Reaction sequence 79]
1. Lactosylceramide <=> GM3. CMP-N-acetylneuraminate + Lactosylceramide <=> CMP + GM3 (R05937, EC 2.4.3.9). Catalysed by lactosylceramide alpha-2,3-sialyltransferase (sialyltransferase 9): ST3GAL5 (108518136).
2. GM3 <=> GD3. CMP-N-acetylneuraminate + GM3 <=> CMP + GD3 (R05940, EC 2.4.3.8). Catalysed by alpha-N-acetylneuraminate alpha-2,8-sialyltransferase (sialyltransferase 8A): ST8SIA1 (108541110).
3. GD3 <=> GT3. CMP-N-acetylneuraminate + GD3 <=> CMP + GT3 (R05947, EC 2.4.3.8). Catalysed by alpha-N-acetyl-neuraminate alpha-2,8-sialyltransferase (sialyltransferase 8E): ST8SIA5 (108519045); alpha-N-acetylneuraminate alpha-2,8-sialyltransferase (sialyltransferase 8A): ST8SIA1.

[Reaction sequence 80]
1. Choline <=> Choline phosphate. ATP + Choline <=> ADP + Choline phosphate (R01021, EC 2.7.1.32). Catalysed by choline/ethanolamine kinase: CHKA (108518606), CHKB (108545018).
2. Choline phosphate <=> CDP-choline. CTP + Choline phosphate <=> Diphosphate + CDP-choline (R01890, EC 2.7.7.15). Catalysed by choline-phosphate cytidylyltransferase: PCYT1B (108524113), PCYT1A (108542250).
3. CDP-choline <=> Phosphatidylcholine. CDP-choline + 1,2-Diacyl-sn-glycerol <=> CMP + Phosphatidylcholine (R01321, EC 2.7.8.2). Catalysed by diacylglycerol cholinephosphotransferase: CHPT1 (108538927); choline/ethanolamine phosphotransferase: CEPT1 (108528075).

[Reaction sequence 81]
1. Phosphatidylethanolamine <=> Phosphatidyl-N-methylethanolamine. S-Adenosyl-L-methionine + Phosphatidylethanolamine <=> S-Adenosyl-L-homocysteine + Phosphatidyl-N-methylethanolamine (R02056, EC 2.1.1.17). Catalysed by phosphatidylethanolamine/phosphatidyl-N-methylethanolamine N-methyltransferase: PEMT (108544482).
2. Phosphatidyl-N-methylethanolamine <=> Phosphatidyl-N-dimethylethanolamine. S-Adenosyl-L-methionine + Phosphatidyl-N-methylethanolamine <=> S-Adenosyl-L-homocysteine + Phosphatidyl-N-dimethylethanolamine (R03424, EC 2.1.1.71). Catalysed by phosphatidylethanolamine/phosphatidyl-N-methylethanolamine N-methyltransferase: PEMT.
3. Phosphatidyl-N-dimethylethanolamine <=> Phosphatidylcholine. S-Adenosyl-L-methionine + Phosphatidyl-N-dimethylethanolamine <=> S-Adenosyl-L-homocysteine + Phosphatidylcholine (R01320, EC 2.1.1.71). Catalysed by phosphatidylethanolamine/phosphatidyl-N-methylethanolamine N-methyltransferase: PEMT.

[Reaction sequence 82]
1. Ethanolamine <=> Ethanolamine phosphate. ATP + Ethanolamine <=> ADP + Ethanolamine phosphate (R01468, EC 2.7.1.82). Catalysed by ethanolamine kinase: ETNK2 (108535195), ETNK1 (108541106); choline/ethanolamine kinase: CHKA, CHKB.
2. Ethanolamine phosphate <=> CDP-ethanolamine. CTP + Ethanolamine phosphate <=> Diphosphate + CDP-ethanolamine (R02038, EC 2.7.7.14). Catalysed by ethanolamine-phosphate cytidylyltransferase: PCYT2 (108534105).
3. CDP-ethanolamine <=> Phosphatidylethanolamine. CDP-ethanolamine + 1,2-Diacyl-sn-glycerol <=> CMP + Phosphatidylethanolamine (R02057, EC 2.7.8.1). Catalysed by ethanolaminephosphotransferase: SELENOI (108532685); choline/ethanolamine phosphotransferase: CEPT1.

[Reaction sequence 83 (genes listed for only part of it)]
1. D-Glucose 1-phosphate <=> UDP-glucose. Reaction R00289 (UGP2, 108537055), as in step 3 of reaction sequence 77.
2. UDP-glucose <=> Amylose. UDP-glucose + Amylose <=> UDP + Amylose (R00292, EC 2.4.1.11). Catalysed by glycogen synthase: GYS1 (108523620), GYS2 (108539726); glycogenin: GYG1 (108518298), GYG2 (108537905).
3. From the substrate of step 1: D-Glucose 1-phosphate <=> ADP-glucose. Reaction R00948. No gene is listed for this step.
4. ADP-glucose <=> Amylose. Reaction R02421. No gene is listed for this step.
5. Amylose <=> Starch (R02110, EC 2.4.1.18). Catalysed by 1,4-alpha-glucan branching enzyme: GBE1 (108531932).

[Reaction sequence 84]
1. Octanoyl-[acp] <=> [Glycine cleavage system H]-N6-octanoyl-L-lysine. Octanoyl-[acp] + Glycine cleavage system H <=> [Glycine cleavage system H]-N6-octanoyl-L-lysine + Acyl-carrier protein (R12428, EC 2.3.1.181). Catalysed by lipoyl(octanoyl) transferase 2: LIPT2 (108537650).
2. [Glycine cleavage system H]-N6-octanoyl-L-lysine <=> Dihydrolipoylprotein. [Glycine cleavage system H]-N6-octanoyl-L-lysine + [Fe-S] cluster scaffold protein carrying a [4Fe-4S]2+ cluster + 2 S-Adenosyl-L-methionine + 2 Reduced [2Fe-2S] ferredoxin + 8 H+ <=> Dihydrolipoylprotein + [Fe-S] cluster scaffold protein + 2 Hydrogen sulfide + 4 Fe2+ + 2 L-Methionine + 2 5'-Deoxyadenosine + 2 Oxidized [2Fe-2S] ferredoxin (R12424, EC 2.8.1.8). Catalysed by lipoyl synthase: LIAS (108536750).
3. Dihydrolipoylprotein <=> Enzyme N6-(dihydrolipoyl)lysine. Dihydrolipoylprotein + Lipoyl-carrier protein E2 <=> Glycine cleavage system H + Enzyme N6-(dihydrolipoyl)lysine (R12432, EC 2.3.1.204). Catalysed by lipoyltransferase 1: LIPT1 (108521508).

[Reaction sequence 85]
1. Betaine <=> N,N-Dimethylglycine. Betaine + L-Homocysteine <=> N,N-Dimethylglycine + L-Methionine (R02821, EC 2.1.1.5). Catalysed by betaine-homocysteine S-methyltransferase: BHMT (108528900).
2. N,N-Dimethylglycine <=> Sarcosine. N,N-Dimethylglycine + Tetrahydrofolate + Electron-transferring flavoprotein <=> Sarcosine + 5,10-Methylenetetrahydrofolate + Reduced electron-transferring flavoprotein (R01565, EC 1.5.8.4). Catalysed by dimethylglycine dehydrogenase: DMGDH (108528899).

Name of this pathway: Metabolic pathways - Rhinopithecus bieti (black snub-nosed monkey)
KEGG pathway rbb01100
